One subsystem of S1SBMLmodel (Benjamin-Reyes-S/MitoCore-curation-workflow), a genome-scale metabolic model of Homo sapiens: 3 reactions and 2 genes.

- 2-Oxoglutarate + beta-Alanine <=> L-Glutamate + 3-Oxopropanoate in the mitochondrion. APAT2rm beta-Alanine + 2-Oxoglutarate --> 3-Oxopropanoate + L-Glutamate (EC 2.6.1.19, 2.6.1.55), encoded by ABAT.
- NAD + CoA + 3-Oxopropanoate => NADH + CO2 + Acetyl-CoA in the mitochondrion. MMSAD3m 3-Oxopropanoate + CoA + NAD+ --> Acetyl-CoA + CO2 + NADH + H+ (EC 1.2.1.18, 1.2.1.27), encoded by ALDH6A1.
- NADP + CoA + 3-Oxopropanoate => NADPH + CO2 + Acetyl-CoA in the mitochondrion. MMSAD3m2 MitoCore 3-Oxopropanoate + CoA + NADP+ --> Acetyl-CoA + CO2 + NADPH + H+ (EC 1.2.1.18), encoded by ALDH6A1.

Subsystem: Beta-alanine degradation